Cardiolipin Biosynthesis CL(16:1(9Z)/18:4(6Z,9Z,12Z,15Z)/18:1(9Z)/22:6(4Z,7Z,10Z,13Z,16Z,19Z)) (SMP0210464)

Organism: Homo sapiens
Category: Metabolite Pathway / Metabolic

Reactions among these elements:
1. Dihydroxyacetone phosphate + NADH => Glycerol 3-phosphate + NAD; catalyst: Glycerol-3-phosphate dehydrogenase [NAD(+)], cytoplasmic (GPD1)
2. LysoPA(16:1(9Z)/0:0) + Stearidonoyl-CoA => Coenzyme A + PA(16:1(9Z)/18:4(6Z,9Z,12Z,15Z)); catalyst: 1-Acyl-sn-glycerol-3-phosphate acyltransferase epsilon

Proteins:
Glycerol-3-phosphate dehydrogenase [NAD(+)], cytoplasmic (GPD1, P21695); 1-Acyl-sn-glycerol-3-phosphate acyltransferase epsilon (AGPAT5, Q9NUQ2); Phosphatidate cytidylyltransferase 2 (CDS2, O95674); CDP-diacylglycerol--glycerol-3-phosphate 3-phosphatidyltransferase, mitochondrial (PGS1, Q32NB8); Phosphatidylglycerophosphatase and protein-tyrosine phosphatase 1 (PTPMT1, Q8WUK0); Cardiolipin synthase (CRLS1, Q9UJA2); Glycerol-3-phosphate acyltransferase

Genes in the diagram:
GPAM

Metabolites:
CDP-DG(18:1(9Z)/22:6(4Z,7Z,10Z,13Z,16Z,19Z)); Coenzyme A; Cytidine monophosphate; Cytidine triphosphate; Dihydroxyacetone phosphate; Glycerol 3-phosphate; Hydrogen Ion; LysoPA(16:1(9Z)/0:0); NAD; NADH; PA(16:1(9Z)/18:4(6Z,9Z,12Z,15Z)); PG(16:0/16:0); Phosphate; Pyrophosphate; Stearidonoyl-CoA; Water

Description:
Cardiolipin (CL) is an important component of the inner mitochondrial membrane where it constitutes about 20% of the total lipid composition. It is essential for the optimal function of numerous enzymes that are involved in mitochondrial energy metabolism (Wikipedia). Cardiolipin biosynthesis occurs mainly in the mitochondria, but there also exists an alternative synthesis route for CDP-diacylglycerol that takes place in the endoplasmic reticulum. This second route may supplement this pathway. All membrane-localized enzymes are coloured dark green in the image. First, dihydroxyacetone phosphate (or glycerone phosphate) from glycolysis is used by the cytosolic enzyme glycerol-3-phosphate dehydrogenase [NAD(+)] to synthesize sn-glycerol 3-phosphate. Second, the mitochondrial outer membrane enzyme glycerol-3-phosphate acyltransferase esterifies an acyl-group to the sn-1 position of sn-glycerol 3-phosphate to form 1-acyl-sn-glycerol 3-phosphate (lysophosphatidic acid or LPA). Third, the enzyme 1-acyl-sn-glycerol-3-phosphate acyltransferase converts LPA into phosphatidic acid (PA or 1,2-diacyl-sn-glycerol 3-phosphate) by esterifying an acyl-group to the sn-2 position of the glycerol backbone. PA is then transferred to the inner mitochondrial membrane to continue cardiolipin synthesis. Fourth, magnesium-dependent phosphatidate cytidylyltransferase catalyzes the conversion of PA into CDP-diacylglycerol. Fifth, CDP-diacylglycerol--glycerol-3-phosphate 3-phosphatidyltransferase synthesizes phosphatidylglycerophosphate (PGP). Sixth, phosphatidylglycerophosphatase and protein-tyrosine phosphatase dephosphorylates PGP to form phosphatidylglycerol (PG). Last, cardiolipin synthase catalyzes the synthesis of cardiolipin by transferring a phosphatidyl group from a second CDP-diacylglycerol to PG. It requires a divalent metal cation cofactor.

References:
PMID 16678169, PMID 21173190, PMID 22409430, PMID 16460752, PMID 24549054, PMID 7772607, PMID 14702039, PMID 17974005